One subsystem of Lactobacillus parabuchneri strain FAM21823 (Tjmoutinho/Lactobacillus), a genome-scale metabolic model of Lentilactobacillus parabuchneri: 8 reactions and 6 genes.
The model file names no subsystems; reactions are grouped by the subsystem or pathway that their identifiers have in BiGG, VMH, KEGG or MetaCyc, so a group may be only a fragment of its pathway.

reaction | equation | compartment | EC | gene rule | PMID
D-ribulose 5-phosphate formate-lyase (L-3,4-dihydroxybutan-2-one 4-phosphate-forming) | D-Ribulose5-phosphate → Formate + H+ + 3-4-dihydroxy-2-butanone4-phosphate | cytosol | 4.1.99.12 | 152331_._17_._peg_._126 and 152331_._17_._peg_._126 | -
5-amino-6-(D-ribitylamino)uracil butanedionetransferase | 4--1-D-Ribitylamino-5-aminouracil + 3-4-dihydroxy-2-butanone4-phosphate ⇌ 2 H2O + Phosphate + H+ + 6-7-Dimethyl-8--1-D-ribityllumazine | cytosol | 2.5.1.78 | 152331_._17_._peg_._125 | -
6,7-Dimethyl-8-(1-D-ribityl)lumazine:6,7-dimethyl-8-(1-D-ribityl)lumazine 2,3-butanediyltransferase | H+ + 2 6-7-Dimethyl-8--1-D-ribityllumazine → Riboflavin + 4--1-D-Ribitylamino-5-aminouracil | cytosol | 2.5.1.9 | 152331_._17_._peg_._127 | -
ATP:riboflavin 5'-phosphotransferase | ATP + Riboflavin ⇌ ADP + FMN + H+ | cytosol | 2.7.1.26 | 152331_._17_._peg_._2440 and 152331_._17_._peg_._2440 | -
ATP:FMN adenylyltransferase | ATP + FMN → PPi + FAD | cytosol | 2.7.7.2 | 152331_._17_._peg_._2440 and 152331_._17_._peg_._2440 | -
GTP 7,8-8,9-dihydrolase (diphosphate-forming) | 3 H2O + GTP → PPi + Formate + 3 H+ + 2,5-Diamino-6-(5'-phosphoribosylamino)-4-pyrimidineone | cytosol | 3.5.4.25 | 152331_._17_._peg_._126 | -
2,5-Diamino-6-hydroxy-4-(5-phosphoribosylamino)-pyrimidine 2-aminohydrolase | H2O + H+ + 2,5-Diamino-6-(5'-phosphoribosylamino)-4-pyrimidineone → NH3 + 5-Amino-6--5-phosphoribosylaminouracil | cytosol | 3.5.4.26 | (152331_._17_._peg_._128 and 152331_._17_._peg_._128) or 152331_._17_._peg_._1510 | -
5-amino-6-(5-phosphoribitylamino)uracil:NADP+ 1'-oxidoreductase | NADP + 5-Amino-6--5-phosphoribitylaminouracil ⇌ NADPH + H+ + 5-Amino-6--5-phosphoribosylaminouracil | cytosol | 1.1.1.193 | 152331_._17_._peg_._128 or 152331_._17_._peg_._128 | -

Subsystem: Riboflavin metabolism